bin_022 (David-Lee86/min-com-choc): tetrapyrrole biosynthesis I (from glutamate)
Organism: an organism or community that the file does not name
6 reactions and 10 genes.

1. (S)-4-Amino-5-oxopentanoate 4,5-aminomutase
   (S)-4-amino-5-oxopentanoate => 5-aminolevulinate  (cytosol)

2. 5-Aminolevulinate hydro-lyase(adding 5-aminolevulinate and
   2 5-aminolevulinate => H+ + 2 H2O + porphobilinogen  (cytosol)
   Genes: bin_022_contig102_9601_9918_+

3. Porphobilinogen ammonia-lyase (polymerizing)
   4 porphobilinogen + H2O => preuroporphyrinogen + 4 ammonium  (cytosol)
   Genes: (bin_022_contig16_63314_63856_+) or (bin_022_contig16_62808_63251_+) or (bin_022_contig16_64285_64542_+)

4. Hydroxymethylbilane hydro-lyase(cyclizing)
   preuroporphyrinogen => uroporphyrinogen-III + H2O  (cytosol)
   Genes: bin_022_contig16_64285_64542_+

5. GLUTRNAREDUCT-RXN
   an L-glutamyl-[tRNAGlu] + NADPH + H+ => (S)-4-amino-5-oxopentanoate + NADP+ + a tRNAglu  (cytosol)

6. Glutamate--tRNA ligase
   a tRNAglu + L-glutamate + ATP => an L-glutamyl-[tRNAGlu] + diphosphate + AMP  (cytosol)
   Genes: (bin_022_contig32_44105_44479_+) or (bin_022_contig34_81597_82610_-) or (bin_022_contig32_44523_44732_+) or (bin_022_contig32_43741_44097_+) or (bin_022_contig34_81191_81607_-) or (bin_022_contig32_44752_44895_+)